AGORA2 Campylobacter jejuni subsp jejuni 1854: Tyrosine metabolism
Organism: Campylobacter jejuni subsp jejuni 1854
7 reactions and 10 genes.

- 3,4-Dihydroxymandelaldehyde + proton + Nicotinamide adenine dinucleotide - reduced <-> 3,4-Dihydroxyphenylethyleneglycol + Nicotinamide adenine dinucleotide in the cytosol. 3, 4-Dihydroxyphenylethyleneglycol:NAD+ Oxidoreductase (EC 1.1.1.1), encoded by WP_002890598.1.
- L-Arogenate + Nicotinamide adenine dinucleotide <-> Carbon dioxide + Nicotinamide adenine dinucleotide - reduced + L-tyrosine in the cytosol. Arogenate dehydrogenase (NAD+) (EC 1.3.1.43), encoded by 889233.3.1454_24.peg.
- S-Adenosyl-L-methionine + Nicotinamide adenine dinucleotide phosphate - reduced + L-tyrosine <-> 5-Deoxyadenosine + proton + Iminoglycine + L-methionine + Nicotinamide adenine dinucleotide phosphate + p-Cresol in the cytosol. 2-iminoacetate synthase, encoded by 889233.3.436.peg.
- 2-Oxoglutarate + L-tyrosine <-> 3-(4-hydroxyphenyl)pyruvate + L-glutamate in the cytosol. Tyrosine Transaminase (EC 2.6.1.1, 2.6.1.5, 2.6.1.57, 2.6.1.9), encoded by 889233.3.1188_21.peg or 889233.3.1538_21.peg or 889233.3.77_17_20.peg or 889233.3.77_17_20.peg.
- Nicotinamide adenine dinucleotide + Prephenate -> 3-(4-hydroxyphenyl)pyruvate + Carbon dioxide + Nicotinamide adenine dinucleotide - reduced in the cytosol. prephenate dehydrogenase (EC 1.3.1.12), encoded by 889233.3.1454_24.peg.
- Nicotinamide adenine dinucleotide phosphate + Prephenate -> 3-(4-hydroxyphenyl)pyruvate + Carbon dioxide + Nicotinamide adenine dinucleotide phosphate - reduced in the cytosol. PrephenateNADP+ oxidoreductase(decarboxylating) (EC 1.3.1.13), encoded by CJE77_RS01235 or WP_002851653.1.
- ATP + proton + Protein tyrosine <-> Protein Tyrosine Phosphate + ADP in the cytosol. ATP:[protein]-L-tyrosine O-phosphotransferase (receptor-type), encoded by WP_002927928.1 or WP_002858799.1.

Genes: 889233.3.436.peg, WP_002890598.1, 889233.3.1454_24.peg, CJE77_RS01235, WP_002851653.1, WP_002927928.1, WP_002858799.1, 889233.3.1188_21.peg, 889233.3.1538_21.peg, 889233.3.77_17_20.peg